Terpenoid backbone biosynthesis in Escherichia coli (strain SE11)
Subsystem of Path2Models BMID000000141156, a genome-scale metabolic model of Escherichia coli (strain SE11). It holds 16 reactions and 23 genes.
The model assigns no subsystems; reactions are grouped by the KEGG pathway of their KEGG reaction, so a group may be only a fragment of its pathway. Arrows are two-way because the pipeline did not curate directions.

reaction | equation | compartment | EC | gene rule | PMID
MNXR341_i: Acetyl-CoA:acetyl-CoA C-acetyltransferase | CoA + acetoacetyl-CoA(4-) ⇌ 2 acetyl-CoA(4-) | intracellular | 2.3.1.16, 2.3.1.9 | ECSE_3101 | -
MNXR1819_i: 1-Deoxy-D-xylulose-5-phosphate pyruvate-lyase (carboxylating) | H(+) + pyruvate + D-glyceraldehyde 3-phosphate ⇌ CO(2) + 1-deoxy-D-xylulose 5-phosphate(2-) | intracellular | 2.2.1.7 | ECSE_0442 or MetaCyc_GHUU_450_MONOMER | -
MNXR1818_i: 1-Deoxy-D-xylulose-5-phosphate isomeroreductase | H(+) + NADPH + 1-deoxy-D-xylulose 5-phosphate(2-) ⇌ 2-C-methyl-D-erythritol 4-phosphate(2-) + NADP(+) | intracellular | 1.1.1.267 | ECSE_0172 or MetaCyc_GHUU_172_MONOMER | -
MNXR3483_i: CTP: 2-C-Methyl-D-erythritol 4-phosphate cytidylyltransferase | H(+) + diphosphate(3-) + 4-CDP-2-C-methyl-D-erythritol(2-) ⇌ H(+) + 2-C-methyl-D-erythritol 4-phosphate(2-) + CTP(3-) | intracellular | 2.7.7.60 | ECSE_2999 or MetaCyc_GHUU_3055_MONOMER | -
MNXR57608_i: dimethyallyl diphosphate:NADP+ oxidoreductase | Dimethylallyl diphosphate + H2O + NADP(+) ⇌ H(+) + NADPH + 1-hydroxy-2-methyl-2-(E)-butenyl 4-diphosphate | intracellular | 1.17.1.2 | ECSE_0027 or MetaCyc_GHUU_27_MONOMER | -
MNXR57061_i: (E)-4-hydroxy-3-methylbut-2-en-1-yl-diphosphate:oxidized ferredoxin oxidoreductase (hydrating) | H(+) + 2-C-methyl-D-erythritol 2,4-cyclic diphosphate(2-) + 2 reduced ferredoxin ⇌ 2 oxidized ferredoxin + H2O + 1-hydroxy-2-methyl-2-(E)-butenyl 4-diphosphate | intracellular | 1.17.7.1 | ECSE_2801 or MetaCyc_GHUU_2848_MONOMER | -
MNXR55241_i: R08210 | Dimethylallyl diphosphate + H2O + NAD(+) ⇌ H(+) + NADH(2-) + 1-hydroxy-2-methyl-2-(E)-butenyl 4-diphosphate | intracellular | 1.17.1.2 | ECSE_0027 | -
MNXR57060_i: isopentenyl-diphosphate:NAD(P)+ oxidoreductase | H2O + NADP(+) + Isopentenyl diphosphate ⇌ H(+) + NADPH + 1-hydroxy-2-methyl-2-(E)-butenyl 4-diphosphate | intracellular | 1.17.1.2 | ECSE_0027 or MetaCyc_GHUU_27_MONOMER | -
MNXR55660_i: isopentenyl-diphosphate:NAD+ oxidoreductase | H2O + NAD(+) + Isopentenyl diphosphate ⇌ H(+) + NADH(2-) + 1-hydroxy-2-methyl-2-(E)-butenyl 4-diphosphate | intracellular | 1.17.1.2 | ECSE_0027 | -
MNXR1102_i: ATP:4-(Cytidine 5'-diphospho)-2-C-methyl-D-erythritol 2-phosphotransferase | H(+) + 4-CDP-2-C-methyl-D-erythritol 2-phosphate + ADP ⇌ 4-CDP-2-C-methyl-D-erythritol(2-) + ATP | intracellular | 2.7.1.148 | ECSE_1258 or MetaCyc_GHUU_1284_MONOMER | -
MNXR3474_i: 2-Phospho-4-(cytidine 5'-diphospho)-2-C-methyl-D-erythritol CMP-lyase (cyclizing) | 4-CDP-2-C-methyl-D-erythritol 2-phosphate ⇌ 2-C-methyl-D-erythritol 2,4-cyclic diphosphate(2-) + CMP | intracellular | 4.6.1.12 | ECSE_2998 or MetaCyc_GHUU_3054_MONOMER | -
MNXR55657_i: Isopentenyl-diphosphate delta3-delta2-isomerase | Dimethylallyl diphosphate ⇌ Isopentenyl diphosphate | intracellular | 5.3.3.2 | ECSE_3152 or MetaCyc_GHUU_3208_MONOMER | -
MNXR55238_i: GPPSYN-RXN | Dimethylallyl diphosphate + Isopentenyl diphosphate ⇌ Geranyl diphosphate + diphosphate(3-) | intracellular | 2.5.1.1, 2.5.1.10, 2.5.1.29 | ECSE_0443 or MetaCyc_GHUU_451_MONOMER | -
MNXR55607_i: Geranyl-diphosphate:isopentenyl-diphosphate geranyltrans-transferase | Geranyl diphosphate + Isopentenyl diphosphate ⇌ diphosphate(3-) + Farnesyl diphosphate | intracellular | 2.5.1.1, 2.5.1.10, 2.5.1.29 | ECSE_0443 or MetaCyc_GHUU_451_MONOMER | -
MNXR55990_i: (2E,6E)-farnesyl-diphosphate:isopentenyl-diphosphate cistransferase (adding 8 isopentenyl units) | Farnesyl diphosphate + 8 Isopentenyl diphosphate ⇌ 8 diphosphate(3-) + Undecaprenyl diphosphate | intracellular | 2.5.1.31 | ECSE_0173 or MetaCyc_GHUU_173_MONOMER | -
MNXR55805_i: (2E,6E)-farnesyl-diphosphate:isopentenyl-diphosphate farnesyltranstransferase (adding 5 isopentenyl units) | Farnesyl diphosphate + 5 Isopentenyl diphosphate ⇌ 5 diphosphate(3-) + all-trans-Octaprenyl diphosphate | intracellular | 2.5.1.90 | ECSE_3471 or MetaCyc_GHUU_3531_MONOMER | -

Genes: ECSE_3101, ECSE_0442, MetaCyc_GHUU_450_MONOMER, ECSE_0172, MetaCyc_GHUU_172_MONOMER, ECSE_2999, MetaCyc_GHUU_3055_MONOMER, ECSE_1258, MetaCyc_GHUU_1284_MONOMER, ECSE_2998, MetaCyc_GHUU_3054_MONOMER, ECSE_2801, MetaCyc_GHUU_2848_MONOMER, ECSE_0027, MetaCyc_GHUU_27_MONOMER, ECSE_3152, MetaCyc_GHUU_3208_MONOMER, ECSE_0443, MetaCyc_GHUU_451_MONOMER, ECSE_0173, MetaCyc_GHUU_173_MONOMER, ECSE_3471, MetaCyc_GHUU_3531_MONOMER